One subsystem of AGORA2 Enterococcus casseliflavus EC10, a genome-scale metabolic model of Enterococcus casseliflavus EC10, version 2.01: 23 reactions and 49 genes.

1. L-Citramalyl-CoA hydro-lyase
   (3S)-citramalyl-CoA(5-) <-> H2O + itaconyl-CoA(5-)  (cytosol)
   Genes: WP_005231910.1

2. acetate kinase, EC 2.7.2.1
   Acetate + ATP <-> Acetyl phosphate + ADP  (cytosol)
   Genes: ECAG_RS09135 or WP_005227745.1

3. phosphotransacetylase, EC 2.3.1.8
   Acetyl-CoA + phosphate <-> Acetyl phosphate + CoA  (cytosol)
   Genes: ECAG_RS11000 or pta [WP_005228517.1]

4. (R)-Acetoin racemase
   (R)-Acetoin <-> (S)-Acetoin  (cytosol)
   Genes: WP_005226763.1 or ECAG_RS15755 or WP_034869548.1

5. alcohol dehydrogenase (glycerol), EC 1.1.1.1
   D-Glyceraldehyde + H+ + NADH <-> Glycerol + NAD+  (cytosol)
   Genes: P0G38_RS03100 [WP_005228431.1] or WP_050759609.1 or ECAG_RS14125 or WP_005229982.1 or ECAG_RS06280 or WP_034868556.1 or ECAG_RS11060 or WP_034869045.1 or WP_005225479.1 or ECAG_RS12005

6. alcohol dehydrogenase (butanol), EC 1.1.1.-
   butanol + NAD+ <-> Butanal + H+ + NADH  (cytosol)
   Genes: unknown gene and ECAG_RS07440

7. Dihydroxyacetone phosphotransferase, EC 2.7.1.121
   glycerone + Phosphoenolpyruvate -> Dihydroxyacetone phosphate + Pyruvate  (cytosol)
   Genes: ECAG_RS10085 or ECAG_RS10085 or ECAG_RS10075 or ECAG_RS10080

8. Methylglyoxal Synthase, EC 4.2.3.3
   Dihydroxyacetone phosphate -> methylglyoxal + phosphate  (cytosol)
   Genes: ECAG_RS07030 or WP_005227161.1

9. Lactoylglutathione Lyase, EC 4.4.1.5
   Reduced glutathione + methylglyoxal -> (R)-S-lactoylglutathionate(1-)  (cytosol)
   Genes: gloA [WP_005228659.1] or ECAG_RS11370

10. Hydroxyacylglutathione Hydrolase, EC 3.1.2.6
   H2O + (R)-S-lactoylglutathionate(1-) -> Reduced glutathione + H+ + D-lactate  (cytosol)
   Genes: ECAG_RS14610

11. 2-aceto-2-hydroxybutanoate synthase, EC 2.2.1.6
   2-Oxobutanoate + H+ + Pyruvate -> (S)-2-Aceto-2-hydroxybutanoate + CO2  (cytosol)
   Genes: WP_010748583.1

12. pyruvate formate lyase, EC 2.3.1.54
   CoA + Pyruvate -> Acetyl-CoA + Formate  (cytosol)
   Genes: ECAG_RS13370 or ECAG_RS13375

13. acetaldehyde dehydrogenase (acetylating), EC 1.2.1.10
   Acetaldehyde + CoA + NAD+ <-> Acetyl-CoA + H+ + NADH  (cytosol)
   Genes: ECAG_RS06280

14. Acetyl-CoA:carbon-dioxide ligase (ADP-forming), EC 6.4.1.2
   Acetyl-CoA + Carboxybiotin-carboxyl-carrier protein -> Holocarboxylase (biotin covalent bound to Lys residue of apoC) + Malonyl-CoA  (cytosol)
   Genes: ECAG_RS03745 and ECAG_RS03740

15. Pyruvate-flavodoxin oxidoreductase (EC 1.2.7.-), EC 1.2.7.1
   Acetyl-CoA + CO2 + Reduced ferredoxin <-> CoA + Oxidized ferredoxin + H+ + Pyruvate  (cytosol)
   Genes: ECAG_RS04030

16. pyruvate oxidase, EC 1.2.3.3
   H+ + O2 + phosphate + Pyruvate -> Acetyl phosphate + CO2 + Hydrogen peroxide  (cytosol)
   Genes: WP_034869396.1 or ECAG_RS14480

17. S lactate acetaldehyde lyase formate forming
   L-lactate -> Acetaldehyde + Formate  (cytosol)
   Genes: ECAG_RS07485 or ECAG_RS09200

18. Lactaldehyde reductase (glycolaldehyde)
   glycolaldehyde + H+ + NADH <-> 1,2-Ethanediol + NAD+  (cytosol)
   Genes: ECAG_RS01170 or WP_005225357.1

19. L-Lactate dehydrogenase, irreversible
   2 Ferricytochrome c + L-lactate -> 2 Ferrocytochrome C + 2 H+ + Pyruvate  (cytosol)
   Genes: P0G38_RS01325 [WP_005230720.1] or WP_005225268.1 or ECAG_RS00735 or ECAG_RS14740

20. L-Lactate dehydrogenase (ubiquinone), EC 1.1.2.3
   L-lactate + Ubiquinone-8 -> Pyruvate + Ubiquinol-8  (cytosol)
   Genes: ECAG_RS00735 or WP_005225268.1 or P0G38_RS01325 [WP_005230720.1] or ECAG_RS14740

21. L-Lactate dehydrogenase (menaquinone), EC 1.1.2.3
   L-lactate + Menaquinone 8 -> Menaquinol 8 + Pyruvate  (cytosol)
   Genes: ECAG_RS00735 or WP_005225268.1 or P0G38_RS01325 [WP_005230720.1] or ECAG_RS14740

22. Malic Enzyme (NADP), EC 1.1.1.40
   L-malate + NADP+ -> CO2 + NADPH + Pyruvate  (cytosol)
   Genes: ECAG_RS05570

23. Pyrophosphate:acetate phosphotransferase
   Acetate + Diphosphate -> Acetyl phosphate + phosphate  (cytosol)
   Genes: ECAG_RS01210 or arcC [WP_005230702.1] or WP_005225377.1 or arcC [WP_005225365.1] or ECAG_RS14800 or ECAG_RS01275

Genes: WP_005231910.1, ECAG_RS06280, ECAG_RS03745, ECAG_RS03740, WP_010748583.1, ECAG_RS09135, WP_005227745.1, WP_005226763.1, ECAG_RS15755, WP_034869548.1, P0G38_RS03100, WP_050759609.1, ECAG_RS14125, WP_005229982.1, WP_034868556.1, ECAG_RS11060, WP_034869045.1, WP_005225479.1, ECAG_RS12005, ECAG_RS07440, ECAG_RS10085, ECAG_RS10075, ECAG_RS10080, ECAG_RS14610, ECAG_RS07485, ECAG_RS09200, ECAG_RS01170, WP_005225357.1, gloA, ECAG_RS11370, P0G38_RS01325, WP_005225268.1, ECAG_RS00735, ECAG_RS14740, ECAG_RS05570, ECAG_RS07030, WP_005227161.1, ECAG_RS13370, ECAG_RS13375, ECAG_RS04030, ECAG_RS01210, arcC, WP_005225377.1, ECAG_RS14800, ECAG_RS01275, ECAG_RS11000, pta, WP_034869396.1, ECAG_RS14480

Subsystem: Pyruvate metabolism